Heme synthesis in Enterococcus faecalis TX0855
Subsystem of AGORA2 Enterococcus faecalis TX0855, a genome-scale metabolic model of Enterococcus faecalis TX0855, version 2.01. It holds 7 reactions and 2 genes.

1. Ferrochelatase, Cytosol
   Fe2+ + Protoporphyrin -> 2 proton + Protoheme  (cytosol)
   Genes: HMPREF9514_RS11240

2. glutamate-1-semialdehyde aminotransferase, EC 5.4.3.8
   L-Glutamate 1-semialdehyde <-> 5-Amino-4-oxopentanoate  (cytosol)

3. Porphobilinogen Synthase, EC 4.2.1.24
   2 5-Amino-4-oxopentanoate -> 2 Water + proton + Porphobilinogen  (cytosol)

4. Hydroxymethylbilane Synthase, EC 2.5.1.61, 4.3.1.8
   Water + 4 Porphobilinogen -> Hydroxymethylbilane + 4 Ammonium  (cytosol)

5. Uroporphyrinogen-Iii Synthase, EC 4.2.1.75
   Hydroxymethylbilane -> Water + Uroporphyrinogen III  (cytosol)

6. Uroporphyrinogen Decarboxylase (Uroporphyrinogen Iii), EC 4.1.1.37
   4 proton + Uroporphyrinogen III -> 4 Carbon dioxide + Coproporphyrinogen III  (cytosol)

7. Coproporphyrinogen Oxidase (O2 Required), EC 1.3.3.3
   Coproporphyrinogen III + 2 proton + O2 -> 2 Carbon dioxide + 2 Water + Protoporphyrinogen IX  (cytosol)
   Genes: HMPREF9514_RS14070